Glycolysis / Gluconeogenesis in an organism or community that the file does not name
Subsystem of SRR9275062.asm1 (Gibbons-Lab/2021_microbiome_course_data), a genome-scale metabolic model of an organism or community that the file does not name. It holds 29 reactions and 43 genes.
The model file names no subsystems; reactions are grouped by the subsystem or pathway that their identifiers have in BiGG, VMH, KEGG or MetaCyc, so a group may be only a fragment of its pathway.

1. Alcohol dehydrogenase (ethanol, NADP) (ALCD2y), EC 1.1.1.1, 1.1.1.184, 1.1.1.2, 1.1.1.21, 1.1.1.71
   Ethanol + NADP+ ⇌ Acetaldehyde + H+ + NADPH  (cytosol)
   Genes: k141_137_19 or k141_13_67
   KEGG R00746; MetaNetX MNXR95726

2. Enolase (ENO), EC 4.2.1.11
   D-Glycerate 2-phosphate ⇌ H2O + Phosphoenolpyruvate  (cytosol)
   Genes: k141_75_91
   Rhea 10164, 10165; KEGG R00658; MetaNetX MNXR97932

3. Pyruvate kinase (PYK), EC 2.7.1.40
   ADP + H+ + Phosphoenolpyruvate → ATP + Pyruvate  (cytosol)
   Genes: k141_104_165 or k141_104_23
   Rhea 18157, 18158; KEGG R00200; MetaNetX MNXR103371

4. L-lactate dehydrogenase (LDH_L), EC 1.1.1.27
   L-Lactate + NAD+ ⇌ H+ + NADH + Pyruvate  (cytosol)
   Genes: k141_132_30
   Rhea 23444, 23445; KEGG R00703; MetaNetX MNXR101040

5. Pyruvate dehydrogenase (PDH), EC 1.2.1.51, 1.2.4.1, 1.8.1.4, 2.3.1.12
   CoA + NAD+ + Pyruvate → Acetyl-CoA + CO2 + NADH  (cytosol)
   Genes: k141_104_227
   Rhea 28042, 28043; KEGG R00209; MetaNetX MNXR102425

6. Pyruvate-ferredoxin oxidoreductase (POR_syn), EC 1.2.7.1, 1.2.7.11
   CoA + 2 Oxidized ferredoxin + Pyruvate → Acetyl-CoA + CO2 + 2 Reduced ferredoxin + H+  (cytosol)
   Genes: k141_127_15 or (k141_127_15 and k141_96_111 and k141_96_112 and k141_96_114)
   KEGG R01196; MetaNetX MNXR103066

7. Glucose-1-phosphatase (G1PP), EC 3.1.3.10
   D-Glucose 1-phosphate + H2O → D-Glucose + Phosphate  (cytosol)
   Genes: k141_21_20
   Rhea 19933, 19934; KEGG R00304; MetaNetX MNXR99844

8. Aldose 1-epimerase (glucose) (GALM1)
   D-Glucose (glc__bD_c) ⇌ D-Glucose (glc__D_c)  (cytosol)
   Genes: k141_96_129
   MetaNetX MNXR138465

9. GalMr_2
   Alpha D-glucose ⇌ D-Glucose  (cytosol)
   Genes: k141_127_30

10. Hexokinase (D-glucose:ATP) (HEX1), EC 2.7.1.1, 2.7.1.2
   ATP + D-Glucose → ADP + D-Glucose 6-phosphate + H+  (cytosol)
   Genes: k141_15_6 or k141_76_21
   Rhea 17825, 17826; KEGG R00299; MetaNetX MNXR100612

11. Glucose-6-phosphate isomerase (PGI), EC 5.3.1.9
   D-Glucose 6-phosphate ⇌ D-Fructose 6-phosphate  (cytosol)
   Genes: k141_15_13
   MetaNetX MNXR102535

12. Fructose 6-phosphate aldolase (F6PA), EC 4.1.2
   D-Fructose 6-phosphate ⇌ Dihydroxyacetone + Glyceraldehyde 3-phosphate  (cytosol)
   Genes: k141_21_105
   Rhea 28002, 28003; MetaNetX MNXR99075

13. Fructose-bisphosphate aldolase (FBA), EC 4.1.2.13
   D-Fructose 1,6-bisphosphate ⇌ Dihydroxyacetone phosphate + Glyceraldehyde 3-phosphate  (cytosol)
   Genes: k141_126_46 or k141_63_55
   Rhea 14729, 14730; KEGG R01068; MetaNetX MNXR99459

14. Triose-phosphate isomerase (TPI), EC 5.3.1.1
   Dihydroxyacetone phosphate ⇌ Glyceraldehyde 3-phosphate  (cytosol)
   Genes: k141_106_9 or k141_5_8
   Rhea 18585, 18586; KEGG R01015; MetaNetX MNXR104918

15. Glyceraldehyde-3-phosphate dehydrogenase (GAPD), EC 1.2.1.12, 1.2.1.59
   Glyceraldehyde 3-phosphate + NAD+ + Phosphate ⇌ 3-Phospho-D-glyceroyl phosphate + H+ + NADH  (cytosol)
   Genes: k141_146_50
   Rhea 10300, 10301; KEGG R01061; MetaNetX MNXR100040

16. Phosphoglycerate kinase (PGK), EC 2.7.2.3
   3-Phospho-D-glycerate + ATP ⇌ 3-Phospho-D-glyceroyl phosphate + ADP  (cytosol)
   Genes: k141_5_8
   Rhea 14801, 14802; KEGG R01512; MetaNetX MNXR102538

17. GD3P2
   Glyceraldehyde 3-phosphate + H2O + NADP+ → 3-Phospho-D-glycerate + 2 H+ + NADPH  (cytosol)
   Genes: k141_146_31

18. Phosphoglycerate mutase (PGM), EC 5.4.2.1, 5.4.2.11, 5.4.2.12
   D-Glycerate 2-phosphate ⇌ 3-Phospho-D-glycerate  (cytosol)
   Genes: k141_0_41 or k141_126_22 or k141_126_48 or k141_60_28
   Rhea 15901, 15902; KEGG R01518; MetaNetX MNXR102547

19. Glucose 6 phosphate isomerase (G6PI3), EC 5.3.1.9
   Beta D glucose 6 phosphate ⇌ D-Fructose 6-phosphate  (cytosol)
   Genes: k141_15_13
   KEGG R03321; MetaNetX MNXR99910

20. Phosphofructokinase (PFK), EC 2.7.1.11
   ATP + D-Fructose 6-phosphate → ADP + D-Fructose 1,6-bisphosphate + H+  (cytosol)
   Genes: k141_104_155 or k141_126_85 or k141_96_98
   Rhea 16109, 16110; MetaNetX MNXR102507

21. Fructose-bisphosphatase (FBP), EC 3.1.3.11
   D-Fructose 1,6-bisphosphate + H2O → D-Fructose 6-phosphate + Phosphate  (cytosol)
   Genes: k141_21_20 or k141_21_94 or k141_46_19 or k141_56_25
   Rhea 11064, 11065; MetaNetX MNXR99465

22. Glucose-6-phosphateisomerase,glycosome (PGI1c)
   Alpha-D-glucose 6 phosphate ⇌ D-Fructose 6-phosphate  (cytosol)
   Genes: k141_15_13

23. Glycine-cleavage complex (GCCc), EC 1.8.1.4
   Dihydrolipolprotein H2S2X + NAD+ → H+ + Lipoylprotein S2X + NADH  (cytosol)
   Genes: k141_104_227 or (k141_104_227 and k141_44_67 and k141_67_14)
   KEGG R03815; MetaNetX MNXR100069

24. Glucose-1-phosphate adenylyltransferase (GLGC), EC 2.7.7.27
   ATP + D-Glucose 1-phosphate + H+ → ADPglucose + Diphosphate  (cytosol)
   Genes: k141_15_83 or k141_163_67
   Rhea 12120, 12121; KEGG R00948; MetaNetX MNXR100243

25. Glucokinase/hexokinase (glc-A) (GLUKA_1)
   ATP + Alpha D-glucose → ADP + Alpha-D-glucose 6 phosphate + H+  (cytosol)
   Genes: k141_15_6

26. Phosphoglucomutase (PGCM), EC 5.4.2.2, 5.4.2.5
   D-Glucose 1-phosphate ⇌ Alpha-D-glucose 6 phosphate  (cytosol)
   Genes: k141_127_32
   Rhea 23536, 23537; KEGG R00959; MetaNetX MNXR102528

27. Phosphoenolpyruvate carboxykinase (GTP) (PEPCK_re), EC 4.1.1.32
   GTP + Oxaloacetate → CO2 + GDP + Phosphoenolpyruvate  (cytosol)
   Genes: k141_104_98
   Rhea 10388, 10389; KEGG R00431; MetaNetX MNXR102487

28. 1,4-alpha-glucan branching enzyme (glycogen -> bglycogen) (GLBRAN2), EC 2.4.1.18
   Glycogen C6H10O5 → Branching glycogen  (cytosol)
   Genes: k141_21_91
   MetaNetX MNXR100155

29. Glycogen debranching enzyme (bglycogen -> glycogen) (GLDBRAN2), EC 2.4.1.18
   Branching glycogen → Glycogen C6H10O5  (cytosol)
   Genes: k141_44_82 or k141_60_23
   MetaNetX MNXR100155